Pathway: Butanoate metabolism - Acinetobacter baumannii LAC-4
KEGG pathway abal00650
Organism: Acinetobacter baumannii LAC-4 (Prokaryotes > Bacteria > other Gammaproteobacteria > Acinetobacter)
Projected from a reference pathway through KEGG orthologs, so not all of it need apply to this organism.
Class: Metabolism > Carbohydrate metabolism

## GABA (gamma-Aminobutyrate) shunt (module M00027, partly present)
Step 1: L-Glutamate => 4-Aminobutanoate. Reaction R00261. No gene is listed for this step.
Step 2: 4-Aminobutanoate <=> Succinate semialdehyde. 4-Aminobutanoate + 2-Oxoglutarate <=> Succinate semialdehyde + L-Glutamate (R01648, EC 2.6.1.19). Catalysed by 4-aminobutyrate aminotransferase: ABLAC_02200.
Step 3: Succinate semialdehyde => Succinate. Succinate semialdehyde + NAD+ + H2O <=> Succinate + NADH + H+ (R00713, EC 1.2.1.16). Catalysed by succinate-semialdehyde dehydrogenase / glutarate-semialdehyde dehydrogenase: ABLAC_02210, ABLAC_30020. Alternatively: Succinate semialdehyde + NADP+ + H2O <=> Succinate + NADPH + H+ (R00714, EC 1.2.1.16, 1.2.1.79). Catalysed by succinate-semialdehyde dehydrogenase / glutarate-semialdehyde dehydrogenase: ABLAC_02210, ABLAC_30020.

## Ketone body biosynthesis, acetyl-CoA => acetoacetate/3-hydroxybutyrate/acetone (module M00088, partly present)
Step 1: Acetyl-CoA <=> Acetoacetyl-CoA. 2 Acetyl-CoA <=> CoA + Acetoacetyl-CoA (R00238, EC 2.3.1.9). Catalysed by acetyl-CoA C-acetyltransferase: ABLAC_25780, ABLAC_14640, ABLAC_06300, ABLAC_06400.
Step 2: Acetoacetyl-CoA + Acetyl-CoA => (S)-3-Hydroxy-3-methylglutaryl-CoA. Reaction R01978. No gene is listed for this step.
Step 3: (S)-3-Hydroxy-3-methylglutaryl-CoA => Acetoacetate + Acetyl-CoA. (S)-3-Hydroxy-3-methylglutaryl-CoA <=> Acetyl-CoA + Acetoacetate (R01360, EC 4.1.3.4). Catalysed by hydroxymethylglutaryl-CoA lyase: ABLAC_22120.
Step 4: Acetoacetate <=> (R)-3-Hydroxybutanoate. (R)-3-Hydroxybutanoate + NAD+ <=> Acetoacetate + NADH + H+ (R01361, EC 1.1.1.30). Catalysed by 3-hydroxybutyrate dehydrogenase: ABLAC_25850.
Step 5: From the product of step 3: Acetoacetate => Acetone. Reaction R01366. No gene is listed for this step.

## Further reactions
- Acetoacetate <=> Acetoacetyl-CoA. Succinyl-CoA + Acetoacetate <=> Succinate + Acetoacetyl-CoA (R00410, EC 2.8.3.5). Catalysed by 3-oxoacid CoA-transferase subunit A: ABLAC_25810; 3-oxoacid CoA-transferase subunit B: ABLAC_25800.
- Succinate <=> Fumarate. Quinone + Succinate <=> Hydroquinone + Fumarate (R02164, EC 1.3.5.1). Catalysed by succinate dehydrogenase flavoprotein subunit: ABLAC_07860; succinate dehydrogenase iron-sulfur subunit: ABLAC_07870; succinate dehydrogenase cytochrome b subunit: ABLAC_07840; succinate dehydrogenase membrane anchor subunit: ABLAC_07850.
- (R)-Malate <=> Pyruvate. (R)-Malate + NAD+ <=> Pyruvate + CO2 + NADH + H+ (R00215, EC 1.1.1.83). Catalysed by tartrate dehydrogenase/decarboxylase / D-malate dehydrogenase: ABLAC_30060.
- Pyruvate => (S)-2-Acetolactate. (S)-2-Acetolactate + CO2 <=> 2 Pyruvate (R00226, EC 2.2.1.6). Catalysed by acetolactate synthase I/II/III large subunit: ABLAC_17240, ABLAC_32590; acetolactate synthase I/III small subunit: ABLAC_32580.
- (R)-Acetoin <=> (R,R)-Butane-2,3-diol. (R,R)-Butane-2,3-diol + NAD+ <=> (R)-Acetoin + NADH + H+ (R02946, EC 1.1.1.4). Catalysed by (R,R)-butanediol dehydrogenase / meso-butanediol dehydrogenase / diacetyl reductase: ABLAC_25510; meso-butanediol dehydrogenase / (S,S)-butanediol dehydrogenase / diacetyl reductase: ABLAC_25500.
- Diacetyl => (R)-Acetoin. (R)-Acetoin + NAD+ <=> Diacetyl + NADH + H+ (R02855, EC 1.1.1.303). Catalysed by (R,R)-butanediol dehydrogenase / meso-butanediol dehydrogenase / diacetyl reductase: ABLAC_25510; meso-butanediol dehydrogenase / (S,S)-butanediol dehydrogenase / diacetyl reductase: ABLAC_25500.
- Diacetyl => (S)-Acetoin. Diacetyl + NADH + H+ <=> (S)-Acetoin + NAD+ (R09078, EC 1.1.1.304). Catalysed by meso-butanediol dehydrogenase / (S,S)-butanediol dehydrogenase / diacetyl reductase: ABLAC_25500.
- (S)-Acetoin <=> (S,S)-Butane-2,3-diol. (S,S)-Butane-2,3-diol + NAD+ <=> (S)-Acetoin + NADH + H+ (R03707, EC 1.1.1.76). Catalysed by meso-butanediol dehydrogenase / (S,S)-butanediol dehydrogenase / diacetyl reductase: ABLAC_25500.
- Butanoyl-CoA => Crotonoyl-CoA. Butanoyl-CoA + FAD <=> FADH2 + Crotonoyl-CoA (R01175, EC 1.3.8.1). Catalysed by butyryl-CoA dehydrogenase: ABLAC_36470.
- Crotonoyl-CoA <=> (S)-3-Hydroxybutanoyl-CoA. (S)-3-Hydroxybutanoyl-CoA <=> Crotonoyl-CoA + H2O (R03026, EC 4.2.1.17). Catalysed by enoyl-CoA hydratase: ABLAC_21660, ABLAC_36460, ABLAC_22000; 3-hydroxyacyl-CoA dehydrogenase / enoyl-CoA hydratase / 3-hydroxybutyryl-CoA epimerase: ABLAC_06290; 3-hydroxyacyl-CoA dehydrogenase / enoyl-CoA hydratase / 3-hydroxybutyryl-CoA epimerase / enoyl-CoA isomerase: ABLAC_34810.
- (S)-3-Hydroxybutanoyl-CoA <=> Acetoacetyl-CoA. (S)-3-Hydroxybutanoyl-CoA + NAD+ <=> Acetoacetyl-CoA + NADH + H+ (R01975, EC 1.1.1.35). Catalysed by 3-hydroxyacyl-CoA dehydrogenase / enoyl-CoA hydratase / 3-hydroxybutyryl-CoA epimerase: ABLAC_06290; 3-hydroxyacyl-CoA dehydrogenase / enoyl-CoA hydratase / 3-hydroxybutyryl-CoA epimerase / enoyl-CoA isomerase: ABLAC_34810.
- (S)-3-Hydroxybutanoyl-CoA <=> Acetoacetyl-CoA. (S)-3-Hydroxybutanoyl-CoA + NADP+ <=> Acetoacetyl-CoA + NADPH + H+ (R01976, EC 1.1.1.157). Catalysed by 3-hydroxybutyryl-CoA dehydrogenase: ABLAC_21680, ABLAC_21980.
- (S)-3-Hydroxybutanoyl-CoA <=> (R)-3-Hydroxybutanoyl-CoA (R03276, EC 5.1.2.3). Catalysed by 3-hydroxyacyl-CoA dehydrogenase / enoyl-CoA hydratase / 3-hydroxybutyryl-CoA epimerase: ABLAC_06290; 3-hydroxyacyl-CoA dehydrogenase / enoyl-CoA hydratase / 3-hydroxybutyryl-CoA epimerase / enoyl-CoA isomerase: ABLAC_34810.
- (R)-3-Hydroxybutanoyl-CoA <=> Poly-beta-hydroxybutyrate. n (R)-3-Hydroxybutanoyl-CoA <=> Poly-beta-hydroxybutyrate + n CoA (R04254, EC 2.3.1.304). Catalysed by poly[(R)-3-hydroxyalkanoate] polymerase subunit PhaC: ABLAC_12780.
- Succinyl-CoA <=> Succinate. Succinyl-CoA + Acetate <=> Acetyl-CoA + Succinate (R10343, EC 2.8.3.18). Catalysed by succinyl-CoA:acetate CoA-transferase: ABLAC_02720.
- meso-2,3-Butanediol <=> (S)-Acetoin. meso-2,3-Butanediol + NAD+ <=> (S)-Acetoin + NADH + H+ (R10504, EC 1.1.1.-). Catalysed by (R,R)-butanediol dehydrogenase / meso-butanediol dehydrogenase / diacetyl reductase: ABLAC_25510.
- meso-2,3-Butanediol <=> (R)-Acetoin. meso-2,3-Butanediol + NAD+ <=> (R)-Acetoin + NADH + H+ (R10505, EC 1.1.1.-). Catalysed by meso-butanediol dehydrogenase / (S,S)-butanediol dehydrogenase / diacetyl reductase: ABLAC_25500.
